29914471_MC_GEM (izzymgm/SBMLfiles_kbase): Histidine metabolism
Organism: an organism or community that the file does not name
10 reactions and 9 genes.
The model file names no subsystems; reactions are grouped by the subsystem or pathway that their identifiers have in BiGG, VMH, KEGG or MetaCyc, so a group may be only a fragment of its pathway.

reaction | equation | compartment | EC | gene rule | PMID
ATPPHOSPHORIBOSYLTRANS-RXN | H+ + ATP + 5-phospho-alpha-D-ribose 1-diphosphate -> 1-(5-phospho-beta-D-ribosyl)-ATP + diphosphate | CCO-CYTOSOL | 2.4.2.17 | blongannot.CDS.2915 | -
HISTPRATPHYD-RXN | 1-(5-phospho-beta-D-ribosyl)-ATP + H2O -> 1-(5-phospho-beta-D-ribosyl)-AMP + diphosphate + 2 H+ | CCO-CYTOSOL | 3.6.1.31 | blongannot.CDS.2914 | -
HISTCYCLOHYD-RXN | 1-(5-phospho-beta-D-ribosyl)-AMP + H2O -> 1-(5-phospho-beta-D-ribosyl)-5-[(5-phosphoribosylamino)methylideneamino]imidazole-4-carboxamide | CCO-CYTOSOL | 3.5.4.19 | blongannot.CDS.3180 | -
PRIBFAICARPISOM-RXN | 1-(5-phospho-beta-D-ribosyl)-5-[(5-phosphoribosylamino)methylideneamino]imidazole-4-carboxamide -> phosphoribulosylformimino-AICAR-P | CCO-CYTOSOL | 5.3.1.16 | blongannot.CDS.3352 | -
GLUTAMIDOTRANS-RXN | phosphoribulosylformimino-AICAR-P + L-glutamine -> H+ + L-glutamate + D-erythro-imidazole-glycerol-phosphate + 5-amino-1-(5-phospho-D-ribosyl)imidazole-4-carboxamide | CCO-CYTOSOL | 2.4.2.- | blongannot.CDS.3181 and blongannot.CDS.3353 | -
IMIDPHOSDEHYD-RXN | D-erythro-imidazole-glycerol-phosphate -> imidazole acetol-phosphate + H2O | CCO-CYTOSOL | 4.2.1.19 | blongannot.CDS.3355 | -
HISTAMINOTRANS-RXN | imidazole acetol-phosphate + L-glutamate -> L-histidinol-phosphate + 2-oxoglutarate | CCO-CYTOSOL | 2.6.1.9 | blongannot.CDS.3356 | -
HISTIDPHOS-RXN | L-histidinol-phosphate + H2O -> histidinol + phosphate | CCO-CYTOSOL | 3.1.3.15 | - | -
HISTOLDEHYD-RXN | histidinol + NAD+ <-> H+ + histidinal + NADH | CCO-CYTOSOL | - | blongannot.CDS.3357 | -
HISTALDEHYD-RXN | histidinal + NAD+ + H2O -> 2 H+ + L-histidine + NADH | CCO-CYTOSOL | - | blongannot.CDS.3357 | -

Genes: blongannot.CDS.2915, blongannot.CDS.3180, blongannot.CDS.2914, blongannot.CDS.3352, blongannot.CDS.3181, blongannot.CDS.3353, blongannot.CDS.3355, blongannot.CDS.3356, blongannot.CDS.3357